One subsystem of SRR9220087.asm1 (Gibbons-Lab/2021_microbiome_course_data), a genome-scale metabolic model of an organism or community that the file does not name: 8 reactions and 1 gene.
The model file names no subsystems; reactions are grouped by the subsystem or pathway that their identifiers have in BiGG, VMH, KEGG or MetaCyc, so a group may be only a fragment of its pathway.

1. NADH hydratase
   H2O + NADH → (R)-NADHX  (cytosol)
   Genes: k141_82_10 (can also be spontaneous)

2. NADHX epimerase
   Adenosine 5'-(3-{5-[(2S)-5-carbamoyl-2-hydroxy-3,4-dihydropyridin-1-yl]-5-deoxy-?-D-ribofuranosyl} dihydrogen diphosphate) ⇌ (R)-NADHX  (cytosol)

3. NADH hydratase
   H2O + NADH → Adenosine 5'-(3-{5-[(2S)-5-carbamoyl-2-hydroxy-3,4-dihydropyridin-1-yl]-5-deoxy-?-D-ribofuranosyl} dihydrogen diphosphate)  (cytosol)
   Genes: k141_82_10 (can also be spontaneous)

4. NADHX dehydratase
   ADP + Adenosine 5'-(3-{5-[(2S)-5-carbamoyl-2-hydroxy-3,4-dihydropyridin-1-yl]-5-deoxy-?-D-ribofuranosyl} dihydrogen diphosphate) → AMP + H+ + NADH + Phosphate  (cytosol)

5. NADPH hydratase
   H2O + NADPH → (R)-NADPHX  (cytosol)
   Genes: k141_82_10 (can also be spontaneous)

6. NADPHX epimerase
   (R)-NADPHX ⇌ (S)-NADPHX  (cytosol)

7. NADPHX dehydratase
   ADP + (S)-NADPHX → AMP + H+ + NADPH + Phosphate  (cytosol)

8. NADPH hydratase
   H2O + NADPH → (S)-NADPHX  (cytosol)
   Genes: k141_82_10 (can also be spontaneous)

Subsystem: Metabolite Repair